# Biosynthesis of various antibiotics - Bacillus velezensis NAU-B3
KEGG pathway bamb00998
Organism: Bacillus velezensis NAU-B3 (Prokaryotes > Bacteria > Bacilli > Bacillus)
Genes are placed on KEGG's reference pathway by orthology. The organism may not use every step.
Class: Metabolism > Biosynthesis of other secondary metabolites

Bacilysin biosynthesis, prephenate => bacilysin (module M00787, complete in this genome):
1) Prephenate => 3-[(4R)-4-Hydroxycyclohexa-1,5-dien-1-yl]-2-oxopropanoate. Prephenate <=> 3-[(4R)-4-Hydroxycyclohexa-1,5-dien-1-yl]-2-oxopropanoate + CO2 (R10934, EC 4.1.1.100). Catalysed by prephenate decarboxylase: bacA (BAPNAU_3689).
2) 3-[(4R)-4-Hydroxycyclohexa-1,5-dien-1-yl]-2-oxopropanoate <=> 3-[(1E,4R)-4-Hydroxycyclohex-2-en-1-ylidene]-2-oxopropanoate (R11065, EC 5.3.3.19). Catalysed by 3-[(4R)-4-hydroxycyclohexa-1,5-dien-1-yl]-2-oxopropanoate isomerase: bacB (BAPNAU_3688).
3) 3-[(1E,4R)-4-Hydroxycyclohex-2-en-1-ylidene]-2-oxopropanoate => (3E)-3-[(1R,5R,6S)-5-Hydroxy-7-oxabicyclo[4.1.0]heptan-2-ylidene]-2-oxopropanoate. Reaction R11066. No gene is listed for this step.
4) (3E)-3-[(1R,5R,6S)-5-Hydroxy-7-oxabicyclo[4.1.0]heptan-2-ylidene]-2-oxopropanoate => 3-[(1R,2S,5R,6S)-5-Hydroxy-7-oxabicyclo[4.1.0]heptan-2-yl]-2-oxopropanoate. (3E)-3-[(1R,5R,6S)-5-Hydroxy-7-oxabicyclo[4.1.0]heptan-2-ylidene]-2-oxopropanoate + NADH + H+ <=> 3-[(1R,2S,5R,6S)-5-Hydroxy-7-oxabicyclo[4.1.0]heptan-2-yl]-2-oxopropanoate + NAD+ (R11067). Catalysed by bacilysin biosynthesis oxidoreductase BacG: ywfH (BAPNAU_3683).
5) 3-[(1R,2S,5R,6S)-5-Hydroxy-7-oxabicyclo[4.1.0]heptan-2-yl]-2-oxopropanoate => L-Dihydroanticapsin. 3-[(1R,2S,5R,6S)-5-Hydroxy-7-oxabicyclo[4.1.0]heptan-2-yl]-2-oxopropanoate + L-Phenylalanine <=> L-Dihydroanticapsin + Phenylpyruvate (R11068). Catalysed by bacilysin biosynthesis transaminase BacF: ywfG (BAPNAU_3684).
6) L-Dihydroanticapsin => L-Anticapsin. L-Dihydroanticapsin + NAD+ <=> L-Anticapsin + NADH + H+ (R10917, EC 1.1.1.385). Catalysed by dihydroanticapsin dehydrogenase: bacC (BAPNAU_3687).
7) L-Anticapsin => Bacilysin. L-Anticapsin + L-Alanine + ATP <=> Bacilysin + Orthophosphate + ADP (R11064, EC 6.3.2.49). Catalysed by L-alanine-L-anticapsin ligase: bacD (BAPNAU_3686).

Further reactions:
* Anthraniloyl-CoA => 2-Methylquinolin-4-ol. Anthraniloyl-CoA + 2 Malonyl-CoA <=> 2-Methylquinolin-4-ol + 3 CO2 + 3 CoA (R12049, EC 2.3.1.-). Catalysed by acyl carrier protein: dfnX (BAPNAU_1380), acpP3 (BAPNAU_2176).
* Phosphoenolpyruvate <=> 3-Phosphonopyruvate (R00661, EC 5.4.2.9). Catalysed by phosphoenolpyruvate phosphomutase: pepM (BAPNAU_0598).

Modules complete in this genome:
* Bacilysin biosynthesis, prephenate => bacilysin (M00787)
